Listeria_monocytogenes_4b_F2365 (opencobra/cobratoolbox): Unassigned
Organism: Listeria monocytogenes ATCC 19115
3 reactions and 3 genes.

reaction | equation | compartment | EC | gene rule | PMID
ATP:(R)-glycerate 3-phosphotransferase Glycine, serine and threonine metabolism EC:2.7.1.31 | ATP + D-glycerate → H+ + ADP + 3-Phospho-D-glycerate | cytosol | - | 265669.14.peg.2712 or 265669.14.peg.2812 | -
Isocitrate:NADP+ oxidoreductase (decarboxylating) Citrate cycle (TCA cycle) EC:1.1.1.42 | NADP+ + Isocitrate ⇌ H+ + NADPH + oxalatosuccinate(3-) | cytosol | 1.1.1.42 | 265669.14.peg.1577 | -
Oxalosuccinate:NADP+ oxidoreductase (decarboxylating) Citrate cycle (TCA cycle) EC:1.1.1.42 | H+ + oxalatosuccinate(3-) → CO2 + 2-Oxoglutarate | cytosol | 1.1.1.42 | 265669.14.peg.1577 | -